# Butanoate metabolism - Pseudoalteromonas sp. R3
KEGG pathway psrr00650
Organism: Pseudoalteromonas sp. R3 (Prokaryotes > Bacteria > other Gammaproteobacteria > Pseudoalteromonas)
The steps and any description are KEGG's general ones. This genome's genes are matched to them by orthology.
Class: Metabolism > Carbohydrate metabolism

Reactions:
  Acetyl-CoA <=> Acetoacetyl-CoA. 2 Acetyl-CoA <=> CoA + Acetoacetyl-CoA (R00238, EC 2.3.1.9). Catalysed by acetyl-CoA C-acetyltransferase: ELR70_16300.
  (S)-3-Hydroxy-3-methylglutaryl-CoA => Acetoacetate + Acetyl-CoA. (S)-3-Hydroxy-3-methylglutaryl-CoA <=> Acetyl-CoA + Acetoacetate (R01360, EC 4.1.3.4). Catalysed by hydroxymethylglutaryl-CoA lyase: ELR70_16330.
  Succinate semialdehyde => Succinate. Succinate semialdehyde + NAD+ + H2O <=> Succinate + NADH + H+ (R00713, EC 1.2.1.16). Catalysed by succinate-semialdehyde dehydrogenase / glutarate-semialdehyde dehydrogenase: ELR70_21205.
  Succinate semialdehyde => Succinate. Succinate semialdehyde + NADP+ + H2O <=> Succinate + NADPH + H+ (R00714, EC 1.2.1.16, 1.2.1.79). Catalysed by succinate-semialdehyde dehydrogenase / glutarate-semialdehyde dehydrogenase: ELR70_21205.
  Succinate <=> Fumarate. Quinone + Succinate <=> Hydroquinone + Fumarate (R02164, EC 1.3.5.1). Catalysed by succinate dehydrogenase flavoprotein subunit: ELR70_16195; succinate dehydrogenase iron-sulfur subunit: ELR70_16190; succinate dehydrogenase cytochrome b subunit: sdhC (ELR70_16205); succinate dehydrogenase membrane anchor subunit: sdhD (ELR70_16200).
  Pyruvate => (S)-2-Acetolactate. (S)-2-Acetolactate + CO2 <=> 2 Pyruvate (R00226, EC 2.2.1.6). Catalysed by acetolactate synthase I/II/III large subunit: ELR70_01680, ELR70_23175; acetolactate synthase I/III small subunit: ilvN (ELR70_01675); acetolactate synthase II small subunit: ilvM (ELR70_23170).
  Crotonoyl-CoA => Butanoyl-CoA. Butanoyl-CoA + NAD+ <=> Crotonoyl-CoA + NADH + H+ (R01171, EC 1.3.1.44). Catalysed by enoyl-[acyl-carrier protein] reductase / trans-2-enoyl-CoA reductase (NAD+): ELR70_08705.
  Crotonoyl-CoA <=> (S)-3-Hydroxybutanoyl-CoA. (S)-3-Hydroxybutanoyl-CoA <=> Crotonoyl-CoA + H2O (R03026, EC 4.2.1.17). Catalysed by 3-hydroxyacyl-CoA dehydrogenase / enoyl-CoA hydratase / 3-hydroxybutyryl-CoA epimerase / enoyl-CoA isomerase: fadB (ELR70_04955).
  (S)-3-Hydroxybutanoyl-CoA <=> Acetoacetyl-CoA. (S)-3-Hydroxybutanoyl-CoA + NAD+ <=> Acetoacetyl-CoA + NADH + H+ (R01975, EC 1.1.1.35). Catalysed by 3-hydroxyacyl-CoA dehydrogenase / enoyl-CoA hydratase / 3-hydroxybutyryl-CoA epimerase / enoyl-CoA isomerase: fadB.
  (S)-3-Hydroxybutanoyl-CoA <=> (R)-3-Hydroxybutanoyl-CoA (R03276, EC 5.1.2.3). Catalysed by 3-hydroxyacyl-CoA dehydrogenase / enoyl-CoA hydratase / 3-hydroxybutyryl-CoA epimerase / enoyl-CoA isomerase: fadB.
  (R)-3-Hydroxybutanoyl-CoA <=> Acetoacetyl-CoA. (R)-3-Hydroxybutanoyl-CoA + NADP+ <=> Acetoacetyl-CoA + NADPH + H+ (R01977, EC 1.1.1.36). Catalysed by acetoacetyl-CoA reductase: ELR70_10395.
  (R)-3-Hydroxybutanoyl-CoA <=> Crotonoyl-CoA. (R)-3-Hydroxybutanoyl-CoA <=> Crotonoyl-CoA + H2O (R03027, EC 4.2.1.55). Catalysed by 3-hydroxybutyryl-CoA dehydratase: ELR70_03340.
  (R)-3-Hydroxybutanoyl-CoA <=> Poly-beta-hydroxybutyrate. n (R)-3-Hydroxybutanoyl-CoA <=> Poly-beta-hydroxybutyrate + n CoA (R04254, EC 2.3.1.304). Catalysed by poly[(R)-3-hydroxyalkanoate] polymerase subunit PhaC: phaC (ELR70_10385).
  Glutaconyl-1-CoA => Crotonoyl-CoA. Glutaconyl-1-CoA <=> Crotonoyl-CoA + CO2 (R03028, EC 1.3.8.6, 7.2.4.5). Catalysed by carboxybiotin decarboxylase: ELR70_20185.

Other genes on the map:
  ELR70_16335: CoA transferase subunit
  ELR70_16340: CoA transferase subunit
